Pathway: Biosynthesis of amino acids - Helicobacter pylori 51
KEGG pathway hpd01230
Organism: Helicobacter pylori 51 (Prokaryotes > Bacteria > Campylobacterota > Helicobacter)
The steps and any description are KEGG's general ones. This genome's genes are matched to them by orthology.
Class: Pathway map

This map presents a modular architecture of the biosynthesis pathways of twenty amino acids, which may be viewed as consisting of the core part and its extensions. The core part is the KEGG module for conversion of three-carbon compounds from glyceraldehyde-3P to pyruvate, together with the pathways around serine and glycine. This KEGG module is the most conserved one in the KEGG MODULE database and is found in almost all the completely sequenced genomes. The extensions are the pathways containing the reaction modules RM001, RM033, RM032, and RM002 for biosynthesis of branched-chain amino acids (left) and basic amino acids (bottom), and the pathways for biosynthesis of histidine and aromatic amino acids (top right). It is interesting to note that the so-called essential amino acids that cannot be synthesized in human and other organisms generally appear in these extensions. Furthermore, the bottom extension of basic amino acids appears to be most divergent containing multiple pathways for lysine biosynthesis and multiple gene sets for arginine biosynthesis.

Shikimate pathway, phosphoenolpyruvate + erythrose-4P => chorismate (module M00022, complete in this genome):
1) Phosphoenolpyruvate + D-Erythrose 4-phosphate => 2-Dehydro-3-deoxy-D-arabino-heptonate 7-phosphate. Phosphoenolpyruvate + D-Erythrose 4-phosphate + H2O <=> 2-Dehydro-3-deoxy-D-arabino-heptonate 7-phosphate + Orthophosphate (R01826, EC 2.5.1.54). Catalysed by 3-deoxy-7-phosphoheptulonate synthase: aroF (KHP_0133).
2) 2-Dehydro-3-deoxy-D-arabino-heptonate 7-phosphate => 3-Dehydroquinate. 2-Dehydro-3-deoxy-D-arabino-heptonate 7-phosphate <=> 3-Dehydroquinate + Orthophosphate (R03083, EC 4.2.3.4). Catalysed by 3-dehydroquinate synthase: aroB (KHP_0281).
3) 3-Dehydroquinate => 3-Dehydroshikimate. 3-Dehydroquinate <=> 3-Dehydroshikimate + H2O (R03084, EC 4.2.1.10). Catalysed by 3-dehydroquinate dehydratase II: aroD (KHP_0397).
4) 3-Dehydroshikimate => Shikimate. Shikimate + NADP+ <=> 3-Dehydroshikimate + NADPH + H+ (R02413, EC 1.1.1.25). Catalysed by shikimate dehydrogenase: aroE (KHP_1145).
5) Shikimate => Shikimate 3-phosphate. ATP + Shikimate <=> ADP + Shikimate 3-phosphate (R02412, EC 2.7.1.71). Catalysed by shikimate kinase: aroK (KHP_0156).
6) Shikimate 3-phosphate => 5-O-(1-Carboxyvinyl)-3-phosphoshikimate. Phosphoenolpyruvate + Shikimate 3-phosphate <=> Orthophosphate + 5-O-(1-Carboxyvinyl)-3-phosphoshikimate (R03460, EC 2.5.1.19). Catalysed by 3-phosphoshikimate 1-carboxyvinyltransferase: aroA (KHP_0955).
7) 5-O-(1-Carboxyvinyl)-3-phosphoshikimate => Chorismate. 5-O-(1-Carboxyvinyl)-3-phosphoshikimate <=> Chorismate + Orthophosphate (R01714, EC 4.2.3.5). Catalysed by chorismate synthase: aroC (KHP_0658).

Tryptophan biosynthesis, chorismate => tryptophan (module M00023, complete in this genome):
1) Chorismate => Anthranilate. Chorismate + Ammonia <=> Anthranilate + Pyruvate + H2O (R00985, EC 4.1.3.27). Catalysed by anthranilate synthase component I: trpE (KHP_1178); anthranilate synthase component II: trpG (KHP_1177). Alternatively: Chorismate + L-Glutamine <=> Anthranilate + Pyruvate + L-Glutamate (R00986, EC 4.1.3.27). Catalysed by anthranilate synthase component I: trpE; anthranilate synthase component II: trpG.
2) Anthranilate => N-(5-Phospho-D-ribosyl)anthranilate. N-(5-Phospho-D-ribosyl)anthranilate + Diphosphate <=> Anthranilate + 5-Phospho-alpha-D-ribose 1-diphosphate (R01073, EC 2.4.2.18). Catalysed by anthranilate phosphoribosyltransferase: trpD (KHP_1176).
3) N-(5-Phospho-D-ribosyl)anthranilate <=> 1-(2-Carboxyphenylamino)-1-deoxy-D-ribulose 5-phosphate (R03509, EC 5.3.1.24). Catalysed by indole-3-glycerol phosphate synthase / phosphoribosylanthranilate isomerase: trpC (KHP_1175).
4) 1-(2-Carboxyphenylamino)-1-deoxy-D-ribulose 5-phosphate => Indoleglycerol phosphate. 1-(2-Carboxyphenylamino)-1-deoxy-D-ribulose 5-phosphate <=> Indoleglycerol phosphate + CO2 + H2O (R03508, EC 4.1.1.48). Catalysed by indole-3-glycerol phosphate synthase: KHP_0274; indole-3-glycerol phosphate synthase / phosphoribosylanthranilate isomerase: trpC.
5) Indoleglycerol phosphate => L-Tryptophan. L-Serine + Indoleglycerol phosphate <=> L-Tryptophan + D-Glyceraldehyde 3-phosphate + H2O (R02722, EC 4.2.1.20). Catalysed by tryptophan synthase alpha chain: trpA (KHP_1173); tryptophan synthase beta chain: trpB (KHP_1174).

Threonine biosynthesis, aspartate => homoserine => threonine (module M00018, complete in this genome):
1) L-Aspartate => 4-Phospho-L-aspartate. ATP + L-Aspartate <=> ADP + 4-Phospho-L-aspartate (R00480, EC 2.7.2.4). Catalysed by aspartate kinase: lysC (KHP_1125).
2) 4-Phospho-L-aspartate => L-Aspartate 4-semialdehyde. L-Aspartate 4-semialdehyde + Orthophosphate + NADP+ <=> 4-Phospho-L-aspartate + NADPH + H+ (R02291, EC 1.2.1.11). Catalysed by aspartate-semialdehyde dehydrogenase: asd (KHP_1085).
3) L-Aspartate 4-semialdehyde => L-Homoserine. L-Homoserine + NAD+ <=> L-Aspartate 4-semialdehyde + NADH + H+ (R01773, EC 1.1.1.3). Catalysed by homoserine dehydrogenase: hom (KHP_0506). Alternatively: L-Homoserine + NADP+ <=> L-Aspartate 4-semialdehyde + NADPH + H+ (R01775, EC 1.1.1.3). Catalysed by homoserine dehydrogenase: hom.
4) L-Homoserine => O-Phospho-L-homoserine. ATP + L-Homoserine <=> ADP + O-Phospho-L-homoserine (R01771, EC 2.7.1.39). Catalysed by homoserine kinase: thrB (KHP_0385).
5) O-Phospho-L-homoserine => L-Threonine. O-Phospho-L-homoserine + H2O <=> L-Threonine + Orthophosphate (R01466, EC 4.2.3.1). Catalysed by threonine synthase: thrC (KHP_0101).

Pentose phosphate pathway, non-oxidative phase, fructose-6P => ribose-5P (module M00007, complete in this genome):
1) D-Fructose 6-phosphate + D-Glyceraldehyde 3-phosphate <=> D-Erythrose 4-phosphate + D-Xylulose 5-phosphate (R01067, EC 2.2.1.1). Catalysed by transketolase: tktA (KHP_0350).
2) D-Erythrose 4-phosphate + D-Fructose 6-phosphate <=> Sedoheptulose 7-phosphate + D-Glyceraldehyde 3-phosphate. Sedoheptulose 7-phosphate + D-Glyceraldehyde 3-phosphate <=> D-Erythrose 4-phosphate + D-Fructose 6-phosphate (R08575, EC 2.2.1.2). Catalysed by transaldolase: tal (KHP_1346).
3) Sedoheptulose 7-phosphate + D-Glyceraldehyde 3-phosphate <=> D-Ribose 5-phosphate + D-Xylulose 5-phosphate (R01641, EC 2.2.1.1). Catalysed by transketolase: tktA.
4) D-Xylulose 5-phosphate <=> D-Ribulose 5-phosphate. D-Ribulose 5-phosphate <=> D-Xylulose 5-phosphate (R01529, EC 5.1.3.1). Catalysed by ribulose-phosphate 3-epimerase: rpe (KHP_1401).
5) D-Ribulose 5-phosphate <=> D-Ribose 5-phosphate. D-Ribose 5-phosphate <=> D-Ribulose 5-phosphate (R01056, EC 5.3.1.6). Catalysed by ribose 5-phosphate isomerase B: lacA (KHP_0744).

Citrate cycle, first carbon oxidation, oxaloacetate => 2-oxoglutarate (module M00010, complete in this genome):
1) Oxaloacetate + Acetyl-CoA => Citrate. Citrate + CoA <=> Acetyl-CoA + H2O + Oxaloacetate (R00351, EC 2.3.3.1). Catalysed by citrate synthase: gltA (KHP_1255).
2) Citrate => Isocitrate. Citrate <=> cis-Aconitate + H2O (R01325, EC 4.2.1.3). Catalysed by aconitate hydratase 2 / 2-methylisocitrate dehydratase: acnB (KHP_0548). Then: Isocitrate <=> cis-Aconitate + H2O (R01900, EC 4.2.1.3). Catalysed by aconitate hydratase 2 / 2-methylisocitrate dehydratase: acnB. Alternatively: Citrate <=> Isocitrate (R01324, EC 4.2.1.3). Catalysed by aconitate hydratase 2 / 2-methylisocitrate dehydratase: acnB.
3) Isocitrate => 2-Oxoglutarate. Isocitrate + NADP+ <=> Oxalosuccinate + NADPH + H+ (R01899, EC 1.1.1.42). Catalysed by isocitrate dehydrogenase: icd (KHP_1254). Then: Oxalosuccinate <=> 2-Oxoglutarate + CO2 (R00268, EC 1.1.1.42). Catalysed by isocitrate dehydrogenase: icd. Alternatively: Isocitrate + NADP+ <=> 2-Oxoglutarate + CO2 + NADPH + H+ (R00267, EC 1.1.1.42). Catalysed by isocitrate dehydrogenase: icd.

Cysteine biosynthesis, serine => cysteine (module M00021, complete in this genome):
1) L-Serine => O-Acetyl-L-serine. L-Serine + Acetyl-CoA <=> O-Acetyl-L-serine + CoA (R00586, EC 2.3.1.30). Catalysed by serine O-acetyltransferase: cysE (KHP_1107).
2) O-Acetyl-L-serine + Hydrogen sulfide => L-Cysteine. O-Acetyl-L-serine + Hydrogen sulfide <=> L-Cysteine + Acetate (R00897, EC 2.5.1.47). Catalysed by cysteine synthase: cysK (KHP_0110).

Lysine biosynthesis, succinyl-DAP pathway, aspartate => lysine (module M00016, partly present):
1) L-Aspartate => 4-Phospho-L-aspartate. Reaction R00480 (lysC), as in step 1 of module M00018.
2) 4-Phospho-L-aspartate => L-Aspartate 4-semialdehyde. Reaction R02291 (asd), as in step 2 of module M00018.
3) L-Aspartate 4-semialdehyde => (2S,4S)-4-Hydroxy-2,3,4,5-tetrahydrodipicolinate. L-Aspartate 4-semialdehyde + Pyruvate <=> (2S,4S)-4-Hydroxy-2,3,4,5-tetrahydrodipicolinate + H2O (R10147, EC 4.3.3.7). Catalysed by 4-hydroxy-tetrahydrodipicolinate synthase: dapA (KHP_0421).
4) (2S,4S)-4-Hydroxy-2,3,4,5-tetrahydrodipicolinate => 2,3,4,5-Tetrahydrodipicolinate. 2,3,4,5-Tetrahydrodipicolinate + NAD+ + H2O <=> (2S,4S)-4-Hydroxy-2,3,4,5-tetrahydrodipicolinate + NADH + H+ (R04198, EC 1.17.1.8). Catalysed by 4-hydroxy-tetrahydrodipicolinate reductase: dapB (KHP_0808). Alternatively: 2,3,4,5-Tetrahydrodipicolinate + NADP+ + H2O <=> (2S,4S)-4-Hydroxy-2,3,4,5-tetrahydrodipicolinate + NADPH + H+ (R04199, EC 1.17.1.8). Catalysed by 4-hydroxy-tetrahydrodipicolinate reductase: dapB.
5) 2,3,4,5-Tetrahydrodipicolinate => N-Succinyl-2-L-amino-6-oxoheptanedioate. Succinyl-CoA + 2,3,4,5-Tetrahydrodipicolinate + H2O <=> CoA + N-Succinyl-2-L-amino-6-oxoheptanedioate (R04365, EC 2.3.1.117). Catalysed by 2,3,4,5-tetrahydropyridine-2,6-dicarboxylate N-succinyltransferase: dapD (KHP_0693).
6) N-Succinyl-2-L-amino-6-oxoheptanedioate => N-Succinyl-LL-2,6-diaminoheptanedioate. Reaction R04475. No gene is listed for this step.
7) N-Succinyl-LL-2,6-diaminoheptanedioate => LL-2,6-Diaminoheptanedioate. N-Succinyl-LL-2,6-diaminoheptanedioate + H2O <=> Succinate + LL-2,6-Diaminoheptanedioate (R02734, EC 3.5.1.18). Catalysed by succinyl-diaminopimelate desuccinylase: dapE (KHP_0212).
8) LL-2,6-Diaminoheptanedioate <=> meso-2,6-Diaminoheptanedioate (R02735, EC 5.1.1.7). Catalysed by diaminopimelate epimerase: dapF (KHP_0752).
9) meso-2,6-Diaminoheptanedioate => L-Lysine. meso-2,6-Diaminoheptanedioate <=> L-Lysine + CO2 (R00451, EC 4.1.1.20). Catalysed by diaminopimelate decarboxylase: lysA (KHP_0287).

Valine/isoleucine biosynthesis, pyruvate => valine / 2-oxobutanoate => isoleucine (module M00019, partly present):
1) Pyruvate => (S)-2-Acetolactate. Reaction R00226. No gene is listed for this step.
2) (S)-2-Acetolactate <=> 3-Hydroxy-3-methyl-2-oxobutanoic acid (R05071, EC 1.1.1.86). Catalysed by ketol-acid reductoisomerase: ilvC (KHP_0323).
3) 3-Hydroxy-3-methyl-2-oxobutanoic acid => (R)-2,3-Dihydroxy-3-methylbutanoate. (R)-2,3-Dihydroxy-3-methylbutanoate + NADP+ <=> 3-Hydroxy-3-methyl-2-oxobutanoic acid + NADPH + H+ (R04440, EC 1.1.1.86). Catalysed by ketol-acid reductoisomerase: ilvC.
- Alternative to steps 2-3: (S)-2-Acetolactate => (R)-2,3-Dihydroxy-3-methylbutanoate. (R)-2,3-Dihydroxy-3-methylbutanoate + NADP+ <=> (S)-2-Acetolactate + NADPH + H+ (R04439, EC 1.1.1.86). Catalysed by ketol-acid reductoisomerase: ilvC.
4) (R)-2,3-Dihydroxy-3-methylbutanoate => 3-Methyl-2-oxobutanoic acid. Reaction R04441. No gene is listed for this step.
5) 3-Methyl-2-oxobutanoic acid <=> L-Valine. L-Valine + 2-Oxoglutarate <=> 3-Methyl-2-oxobutanoic acid + L-Glutamate (R01214, EC 2.6.1.42). Catalysed by branched-chain amino acid aminotransferase: ilvE (KHP_1319).
6) New starting compound: 2-Oxobutanoate => (S)-2-Aceto-2-hydroxybutanoate. Reaction R08648. No gene is listed for this step.
7) (S)-2-Aceto-2-hydroxybutanoate <=> (R)-3-Hydroxy-3-methyl-2-oxopentanoate (R05069, EC 1.1.1.86). Catalysed by ketol-acid reductoisomerase: ilvC.
8) (R)-3-Hydroxy-3-methyl-2-oxopentanoate => (R)-2,3-Dihydroxy-3-methylpentanoate. (R)-2,3-Dihydroxy-3-methylpentanoate + NADP+ <=> (R)-3-Hydroxy-3-methyl-2-oxopentanoate + NADPH + H+ (R05068, EC 1.1.1.86). Catalysed by ketol-acid reductoisomerase: ilvC.
9) (R)-2,3-Dihydroxy-3-methylpentanoate => (S)-3-Methyl-2-oxopentanoic acid. Reaction R05070. No gene is listed for this step.
10) (S)-3-Methyl-2-oxopentanoic acid <=> L-Isoleucine. L-Isoleucine + 2-Oxoglutarate <=> (S)-3-Methyl-2-oxopentanoic acid + L-Glutamate (R02199, EC 2.6.1.42). Catalysed by branched-chain amino acid aminotransferase: ilvE.

Glycolysis, core module involving three-carbon compounds (module M00002, partly present):
1) Glycerone phosphate <=> D-Glyceraldehyde 3-phosphate. D-Glyceraldehyde 3-phosphate <=> Glycerone phosphate (R01015, EC 5.3.1.1). Catalysed by triosephosphate isomerase (TIM): tpi (KHP_0193).
2) D-Glyceraldehyde 3-phosphate <=> 3-Phospho-D-glyceroyl phosphate. D-Glyceraldehyde 3-phosphate + Orthophosphate + NAD+ <=> 3-Phospho-D-glyceroyl phosphate + NADH + H+ (R01061, EC 1.2.1.12). Catalysed by glyceraldehyde 3-phosphate dehydrogenase (phosphorylating): gap (KHP_0055), gap (KHP_0859).
3) 3-Phospho-D-glyceroyl phosphate <=> 3-Phospho-D-glycerate. ATP + 3-Phospho-D-glycerate <=> ADP + 3-Phospho-D-glyceroyl phosphate (R01512, EC 2.7.2.3). Catalysed by phosphoglycerate kinase: pgk (KHP_0056).
4) 3-Phospho-D-glycerate <=> 2-Phospho-D-glycerate. 2-Phospho-D-glycerate <=> 3-Phospho-D-glycerate (R01518, EC 5.4.2.12). Catalysed by 2,3-bisphosphoglycerate-independent phosphoglycerate mutase: pgm (KHP_0907).
5) 2-Phospho-D-glycerate <=> Phosphoenolpyruvate. 2-Phospho-D-glycerate <=> Phosphoenolpyruvate + H2O (R00658, EC 4.2.1.11). Catalysed by enolase 1/2/3: eno (KHP_0153).
6) Phosphoenolpyruvate => Pyruvate. Reaction R00200. No gene is listed for this step.

Tyrosine biosynthesis, chorismate => HPP => tyrosine (module M00025, partly present):
1) Chorismate <=> Prephenate (R01715, EC 5.4.99.5). Catalysed by chorismate mutase: pheA (KHP_0288).
2) Prephenate => 3-(4-Hydroxyphenyl)pyruvate. Prephenate + NAD+ <=> 3-(4-Hydroxyphenyl)pyruvate + CO2 + NADH + H+ (R01728, EC 1.3.1.12). Catalysed by prephenate dehydrogenase: tyrA (KHP_0023).
3) 3-(4-Hydroxyphenyl)pyruvate => L-Tyrosine. L-Tyrosine + 2-Oxoglutarate <=> 3-(4-Hydroxyphenyl)pyruvate + L-Glutamate (R00734, EC 2.6.1.1). Catalysed by aspartate aminotransferase: aspB (KHP_0651).

Serine biosynthesis, glycerate-3P => serine (module M00020, partly present):
1) 3-Phospho-D-glycerate <=> 3-Phosphonooxypyruvate. 3-Phospho-D-glycerate + NAD+ <=> 3-Phosphonooxypyruvate + NADH + H+ (R01513, EC 1.1.1.95). Catalysed by D-3-phosphoglycerate dehydrogenase / 2-oxoglutarate reductase: serA (KHP_0959).
2) 3-Phosphonooxypyruvate <=> O-Phospho-L-serine. Reaction R04173. No gene is listed for this step.
3) O-Phospho-L-serine => L-Serine. O-Phospho-L-serine + H2O <=> L-Serine + Orthophosphate (R00582, EC 3.1.3.3). Catalysed by phosphoserine phosphatase: serB (KHP_0669).

Further reactions:
- L-Cystathionine => L-Homocysteine. L-Cystathionine + H2O <=> L-Homocysteine + Ammonia + Pyruvate (R01286, EC 4.4.1.13). Catalysed by cysteine-S-conjugate beta-lyase: metB (KHP_0109).
- L-Methionine => S-Adenosyl-L-methionine. Orthophosphate + Diphosphate + S-Adenosyl-L-methionine <=> ATP + L-Methionine + H2O (R00177, EC 2.5.1.6). Catalysed by S-adenosylmethionine synthetase: metK (KHP_0196).
- S-Ribosyl-L-homocysteine => L-Homocysteine. S-Ribosyl-L-homocysteine <=> (S)-4,5-Dihydroxypentane-2,3-dione + L-Homocysteine (R01291, EC 4.4.1.21). Catalysed by S-ribosylhomocysteine lyase: luxS (KHP_0108).
- L-Arginine => L-Ornithine + Urea. L-Arginine + H2O <=> L-Ornithine + Urea (R00551, EC 3.5.3.1). Catalysed by arginase: rocF (KHP_1390).
- D-Fructose 1,6-bisphosphate <=> D-Glyceraldehyde 3-phosphate. D-Fructose 1,6-bisphosphate <=> Glycerone phosphate + D-Glyceraldehyde 3-phosphate (R01068, EC 4.1.2.13). Catalysed by fructose-bisphosphate aldolase, class II: fba (KHP_0173).
- (S)-1-Pyrroline-5-carboxylate => L-Proline. L-Proline + NADP+ <=> (S)-1-Pyrroline-5-carboxylate + NADPH + H+ (R01251, EC 1.5.1.2). Catalysed by pyrroline-5-carboxylate reductase: proC (KHP_1054).
- Phenylpyruvate => L-Phenylalanine. L-Phenylalanine + 2-Oxoglutarate <=> Phenylpyruvate + L-Glutamate (R00694, EC 2.6.1.1). Catalysed by aspartate aminotransferase: aspB.
- D-Ribose 5-phosphate => 5-Phospho-alpha-D-ribose 1-diphosphate. ATP + D-Ribose 5-phosphate <=> AMP + 5-Phospho-alpha-D-ribose 1-diphosphate (R01049, EC 2.7.6.1). Catalysed by ribose-phosphate pyrophosphokinase: prsA (KHP_0584).
- L-Aspartate <=> Oxaloacetate. L-Aspartate + 2-Oxoglutarate <=> Oxaloacetate + L-Glutamate (R00355, EC 2.6.1.1). Catalysed by aspartate aminotransferase: aspB.
- L-Glutamate => L-Glutamine. ATP + L-Glutamate + Ammonia <=> ADP + Orthophosphate + L-Glutamine (R00253, EC 6.3.1.2). Catalysed by glutamine synthetase: glnA (KHP_0806).
- Glycine <=> L-Serine. 5,10-Methylenetetrahydrofolate + Glycine + H2O <=> Tetrahydrofolate + L-Serine (R00945, EC 2.1.2.1). Catalysed by glycine hydroxymethyltransferase: glyA (KHP_0182).
- L-Serine => Pyruvate. L-Serine <=> Pyruvate + Ammonia (R00220, EC 4.3.1.17). Catalysed by L-serine dehydratase: sdaA (KHP_0131).
- (S)-1-Pyrroline-5-carboxylate => L-Proline. L-Proline + NAD+ <=> (S)-1-Pyrroline-5-carboxylate + NADH + H+ (R01248, EC 1.5.1.2). Catalysed by pyrroline-5-carboxylate reductase: proC.
- O-Phospho-L-serine => L-Cysteine. O-Phospho-L-serine + Hydrogen sulfide <=> L-Cysteine + Orthophosphate (R07274, EC 2.5.1.47). Catalysed by cysteine synthase: cysK.
- L-Leucine <=> 4-Methyl-2-oxopentanoate. L-Leucine + 2-Oxoglutarate <=> 4-Methyl-2-oxopentanoate + L-Glutamate (R01090, EC 2.6.1.42). Catalysed by branched-chain amino acid aminotransferase: ilvE.

Modules complete in this genome:
- Cysteine biosynthesis, serine => cysteine (M00021)
- Shikimate pathway, phosphoenolpyruvate + erythrose-4P => chorismate (M00022)
- Tryptophan biosynthesis, chorismate => tryptophan (M00023)
- Citrate cycle, first carbon oxidation, oxaloacetate => 2-oxoglutarate (M00010)
- PRPP biosynthesis, ribose-5P => PRPP (M00005)
- Pentose phosphate pathway, non-oxidative phase, fructose-6P => ribose-5P (M00007)
- Threonine biosynthesis, aspartate => homoserine => threonine (M00018)
